Fluorobenzoate degradation in Escherichia coli O157 H7 EDL933
Subsystem of AGORA2 Escherichia coli O157 H7 EDL933, a genome-scale metabolic model of Escherichia coli O157 H7 EDL933, version 2.01. It holds 3 reactions and 1 gene.

- 3-Fluorocyclohexadiene-cis,cis-1,2-diol-1-carboxylate + Nicotinamide adenine dinucleotide → 3-Fluorocatechol + Carbon dioxide + Nicotinamide adenine dinucleotide - reduced in the cytosol. 3-fluorocyclohexadiene-cis,cis-1,2-diol-1-carboxylate:NAD+oxidoreductase (decarboxylating), encoded by WP_000347633.1.
- 4-Fluorocyclohexadiene-cis,cis-1,2-diol-1-carboxylate + Nicotinamide adenine dinucleotide ⇌ 4-Fluorocatechol + Carbon dioxide + Nicotinamide adenine dinucleotide - reduced in the cytosol. 4-fluorocyclohexadiene-cis,cis-1,2-diol-1-carboxylate:NAD+oxidoreductase (decarboxylating), encoded by WP_000347633.1.
- 5-Fluorocyclohexadiene-cis,cis-1,2-diol-1-carboxylate + Nicotinamide adenine dinucleotide ⇌ 4-Fluorocatechol + Carbon dioxide + Nicotinamide adenine dinucleotide - reduced in the cytosol. 5-Fluorocyclohexadiene-cis,cis-1,2-diol-1-carboxylate:NAD+oxidoreductase (decarboxylating), encoded by WP_000347633.1.